One subsystem of Lactobacillus mucosae CRL573 (Tjmoutinho/Lactobacillus), a genome-scale metabolic model of Limosilactobacillus mucosae: 4 reactions and 5 genes.
The model file names no subsystems; reactions are grouped by the subsystem or pathway that their identifiers have in BiGG, VMH, KEGG or MetaCyc, so a group may be only a fragment of its pathway.

- NAD + Sorbitol <=> NADH + H+ + D-Fructose in the cytosol. D-Glucitol:NAD+ 2-oxidoreductase (EC 1.1.1.124, 1.1.1.138, 1.1.1.14), encoded by 97478_._10_._peg_._2261 or 97478_._10_._peg_._2262.
- ATP + D-Fructose <=> ADP + H+ + D-fructose-1-phosphate in the cytosol. ATP:D-fructose 1-phosphotransferase (EC 2.7.1.3), encoded by 97478_._10_._peg_._1766.
- ATP + D-fructose-1-phosphate <=> ADP + H+ + D-fructose-1,6-bisphosphate in the cytosol. ATP:D-fructose-1-phosphate 6-phosphotransferase (EC 2.7.1.56), encoded by 97478_._10_._peg_._2300.
- L-Rhamnulose 1-phosphate <=> Glycerone-phosphate + L-Lactaldehyde in the cytosol. L-Rhamnulose-1-phosphate lactaldehyde-lyase (EC 4.1.2.19), encoded by 97478_._10_._peg_._2329.

Genes: 97478_._10_._peg_._2300, 97478_._10_._peg_._1766, 97478_._10_._peg_._2261, 97478_._10_._peg_._2262, 97478_._10_._peg_._2329

Subsystem: Fructose and mannose metabolism